Pathway: Carbapenem biosynthesis - Thermoanaerobacter sp. X513
KEGG pathway thx00332
Organism: Thermoanaerobacter sp. X513 (Prokaryotes > Bacteria > Clostridia > Thermoanaerobacter)
Projected from a reference pathway through KEGG orthologs, so not all of it need apply to this organism.
Class: Metabolism > Biosynthesis of other secondary metabolites

[Reactions]
  L-Glutamate => L-Glutamyl 5-phosphate. ATP + L-Glutamate <=> ADP + L-Glutamyl 5-phosphate (R00239, EC 2.7.2.11). Catalysed by glutamate 5-kinase: Thet_1384.
  L-Glutamyl 5-phosphate => L-Glutamate 5-semialdehyde. L-Glutamate 5-semialdehyde + Orthophosphate + NADP+ <=> L-Glutamyl 5-phosphate + NADPH + H+ (R03313, EC 1.2.1.41). Catalysed by glutamate-5-semialdehyde dehydrogenase: Thet_1383.
